A KEGG organism pathway
Organism: Pandoraea sp. XJJ-1 (Prokaryotes > Bacteria > Betaproteobacteria > Pandoraea)
The steps and any description are KEGG's general ones. This genome's genes are matched to them by orthology.
Only part of this genome's gene assignments is listed here. (part 2 of 5)

## Reaction sequence 16
1. D-Fructose 6-phosphate + D-Glyceraldehyde 3-phosphate <=> D-Erythrose 4-phosphate + D-Xylulose 5-phosphate (R01067, EC 2.2.1.1). Catalysed by transketolase: tkt (OYT13_21830).
2. D-Erythrose 4-phosphate + D-Fructose 6-phosphate <=> Sedoheptulose 7-phosphate + D-Glyceraldehyde 3-phosphate. Sedoheptulose 7-phosphate + D-Glyceraldehyde 3-phosphate <=> D-Erythrose 4-phosphate + D-Fructose 6-phosphate (R08575, EC 2.2.1.2). Catalysed by transaldolase: tal (OYT13_09630).
3. Sedoheptulose 7-phosphate + D-Glyceraldehyde 3-phosphate <=> D-Ribose 5-phosphate + D-Xylulose 5-phosphate (R01641, EC 2.2.1.1). Catalysed by transketolase: tkt.
4. D-Xylulose 5-phosphate <=> D-Ribulose 5-phosphate. D-Ribulose 5-phosphate <=> D-Xylulose 5-phosphate (R01529, EC 5.1.3.1). Catalysed by ribulose-phosphate 3-epimerase: rpe (OYT13_22325).
5. D-Ribulose 5-phosphate <=> D-Ribose 5-phosphate. D-Ribose 5-phosphate <=> D-Ribulose 5-phosphate (R01056, EC 5.3.1.6). Catalysed by ribose 5-phosphate isomerase A: rpiA (OYT13_09635).

## Reaction sequence 17
1. Pimeloyl-[acyl-carrier protein] <=> 8-Amino-7-oxononanoate. Pimeloyl-[acyl-carrier protein] + L-Alanine <=> 8-Amino-7-oxononanoate + Acyl-carrier protein + CO2 (R10124, EC 2.3.1.47). Catalysed by 8-amino-7-oxononanoate synthase: bioF (OYT13_01875).
2. New starting compound: Pimeloyl-CoA <=> 8-Amino-7-oxononanoate. Pimeloyl-CoA + L-Alanine <=> 8-Amino-7-oxononanoate + CoA + CO2 (R03210, EC 2.3.1.47). Catalysed by 8-amino-7-oxononanoate synthase: bioF.
3. 8-Amino-7-oxononanoate <=> 7,8-Diaminononanoate. S-Adenosyl-L-methionine + 8-Amino-7-oxononanoate <=> S-Adenosyl-4-methylthio-2-oxobutanoate + 7,8-Diaminononanoate (R03231, EC 2.6.1.62). Catalysed by adenosylmethionine---8-amino-7-oxononanoate aminotransferase: bioA (OYT13_01880).
4. 7,8-Diaminononanoate <=> Dethiobiotin. ATP + 7,8-Diaminononanoate + CO2 <=> ADP + Orthophosphate + Dethiobiotin (R03182, EC 6.3.3.3). Catalysed by dethiobiotin synthetase: bioD (OYT13_01870).
5. Dethiobiotin <=> Biotin. Dethiobiotin + Sulfur donor + 2 S-Adenosyl-L-methionine + 2 e- + 2 H+ <=> Biotin + 2 L-Methionine + 2 5'-Deoxyadenosine (R01078, EC 2.8.1.6). Catalysed by biotin synthase: bioB (OYT13_01865).

## Reaction sequence 18 (genes listed for only part of it)
1. Chorismate <=> Anthranilate. Chorismate + Ammonia <=> Anthranilate + Pyruvate + H2O (R00985, EC 4.1.3.27). Catalysed by anthranilate synthase component I: trpE (OYT13_22335). Alternatively: Chorismate + L-Glutamine <=> Anthranilate + Pyruvate + L-Glutamate (R00986, EC 4.1.3.27). Catalysed by anthranilate synthase component I: trpE.
2. Anthranilate <=> N-(5-Phospho-D-ribosyl)anthranilate. Reaction R01073.
3. N-(5-Phospho-D-ribosyl)anthranilate <=> 1-(2-Carboxyphenylamino)-1-deoxy-D-ribulose 5-phosphate. Reaction R03509.
4. 1-(2-Carboxyphenylamino)-1-deoxy-D-ribulose 5-phosphate <=> Indoleglycerol phosphate. 1-(2-Carboxyphenylamino)-1-deoxy-D-ribulose 5-phosphate <=> Indoleglycerol phosphate + CO2 + H2O (R03508, EC 4.1.1.48). Catalysed by indole-3-glycerol phosphate synthase: trpC (OYT13_22390).
5. Indoleglycerol phosphate <=> L-Tryptophan. L-Serine + Indoleglycerol phosphate <=> L-Tryptophan + D-Glyceraldehyde 3-phosphate + H2O (R02722, EC 4.2.1.20). Catalysed by tryptophan synthase alpha chain: trpA (OYT13_08750).

## Reaction sequence 19 (genes listed for only part of it)
1. 2-Oxoglutarate + Enzyme N6-(lipoyl)lysine => [Dihydrolipoyllysine-residue succinyltransferase] S-succinyldihydrolipoyllysine. Reaction R00621 then R03316 or R01700.
2. [Dihydrolipoyllysine-residue succinyltransferase] S-succinyldihydrolipoyllysine => Succinyl-CoA + Enzyme N6-(dihydrolipoyl)lysine. Succinyl-CoA + Enzyme N6-(dihydrolipoyl)lysine <=> CoA + [Dihydrolipoyllysine-residue succinyltransferase] S-succinyldihydrolipoyllysine (R02570, EC 2.3.1.61). Catalysed by 2-oxoglutarate dehydrogenase E2 component (dihydrolipoamide succinyltransferase): odhB (OYT13_13660).
3. Enzyme N6-(dihydrolipoyl)lysine <=> Enzyme N6-(lipoyl)lysine. Enzyme N6-(dihydrolipoyl)lysine + NAD+ <=> Enzyme N6-(lipoyl)lysine + NADH + H+ (R07618, EC 1.8.1.4). Catalysed by dihydrolipoyl dehydrogenase: lpdA (OYT13_09195), lpdA (OYT13_13655).
4. Succinyl-CoA <=> Succinate. ATP + Succinate + CoA <=> ADP + Orthophosphate + Succinyl-CoA (R00405, EC 6.2.1.5). Catalysed by succinyl-CoA synthetase alpha subunit: sucD (OYT13_21435); succinyl-CoA synthetase beta subunit: sucC (OYT13_21440).
5. Succinate <=> Fumarate. Reaction R02164 (sdhA, sdhC, sdhD), as in step 6 of reaction sequence 10.
6. Fumarate <=> (S)-Malate. Reaction R01082 (fumC), as in step 7 of reaction sequence 10.
7. (S)-Malate <=> Oxaloacetate. Reaction R00342 or R00361.

## Reaction sequence 20
1. beta-D-Glucose 6-phosphate <=> D-Glucono-1,5-lactone 6-phosphate. beta-D-Glucose 6-phosphate + NADP+ <=> D-Glucono-1,5-lactone 6-phosphate + NADPH + H+ (R02736, EC 1.1.1.363, 1.1.1.49). Catalysed by glucose-6-phosphate 1-dehydrogenase: zwf (OYT13_05145).
2. D-Glucono-1,5-lactone 6-phosphate <=> 6-Phospho-D-gluconate. D-Glucono-1,5-lactone 6-phosphate + H2O <=> 6-Phospho-D-gluconate (R02035, EC 3.1.1.31). Catalysed by 6-phosphogluconolactonase: pgl (OYT13_05150); 6-phosphogluconolactonase: OYT13_07360, OYT13_15355.
3. 6-Phospho-D-gluconate <=> 2-Dehydro-3-deoxy-6-phospho-D-gluconate. 6-Phospho-D-gluconate <=> 2-Dehydro-3-deoxy-6-phospho-D-gluconate + H2O (R02036, EC 4.2.1.12). Catalysed by phosphogluconate dehydratase: edd (OYT13_03940), edd (OYT13_05140).
4. 2-Dehydro-3-deoxy-6-phospho-D-gluconate <=> D-Glyceraldehyde 3-phosphate + Pyruvate (R05605, EC 4.1.2.14). Catalysed by 2-dehydro-3-deoxyphosphogluconate aldolase / (4S)-4-hydroxy-2-oxoglutarate aldolase: eda (OYT13_03945).

## Reaction sequence 21 (genes listed for only part of it)
1. Pantothenate <=> D-4'-Phosphopantothenate. Reaction R03018.
2. D-4'-Phosphopantothenate <=> (R)-4'-Phosphopantothenoyl-L-cysteine. CTP + D-4'-Phosphopantothenate + L-Cysteine <=> CMP + Diphosphate + (R)-4'-Phosphopantothenoyl-L-cysteine (R04231, EC 6.3.2.5). Catalysed by phosphopantothenoylcysteine decarboxylase / phosphopantothenate---cysteine ligase: coaBC (OYT13_19410).
3. (R)-4'-Phosphopantothenoyl-L-cysteine <=> Pantetheine 4'-phosphate. (R)-4'-Phosphopantothenoyl-L-cysteine <=> Pantetheine 4'-phosphate + CO2 (R03269, EC 4.1.1.36). Catalysed by phosphopantothenoylcysteine decarboxylase / phosphopantothenate---cysteine ligase: coaBC.
4. Pantetheine 4'-phosphate <=> Dephospho-CoA. ATP + Pantetheine 4'-phosphate <=> Diphosphate + Dephospho-CoA (R03035, EC 2.7.7.3). Catalysed by pantetheine-phosphate adenylyltransferase: coaD (OYT13_02515).
5. Dephospho-CoA <=> CoA. ATP + Dephospho-CoA <=> ADP + CoA (R00130, EC 2.7.1.24). Catalysed by dephospho-CoA kinase: coaE (OYT13_22095).

## Reaction sequence 22
1. Glycine + Lipoylprotein <=> [Protein]-S8-aminomethyldihydrolipoyllysine + CO2 (R03425, EC 1.4.4.2). Catalysed by glycine cleavage system P protein (glycine dehydrogenase): gcvP (OYT13_24045).
2. [Protein]-S8-aminomethyldihydrolipoyllysine + Tetrahydrofolate <=> Dihydrolipoylprotein + 5,10-Methylenetetrahydrofolate + Ammonia (R04125, EC 2.1.2.10). Catalysed by glycine cleavage system T protein (aminomethyltransferase): gcvT (OYT13_24055).
3. Dihydrolipoylprotein <=> Lipoylprotein. Dihydrolipoylprotein + NAD+ <=> Lipoylprotein + NADH + H+ (R03815, EC 1.8.1.4). Catalysed by dihydrolipoyl dehydrogenase: lpdA.
4. From the substrate of step 2: Glycine + Tetrahydrofolate <=> Ammonia + 5,10-Methylenetetrahydrofolate. Glycine + Tetrahydrofolate + NAD+ <=> 5,10-Methylenetetrahydrofolate + Ammonia + CO2 + NADH + H+ (R01221, EC 1.4.1.27). Catalysed by glycine cleavage system P protein (glycine dehydrogenase): gcvP; dihydrolipoyl dehydrogenase: lpdA; glycine cleavage system T protein (aminomethyltransferase): gcvT; glycine cleavage system H protein: gcvH (OYT13_24050).

## Reaction sequence 23 (genes listed for only part of it)
1. L-Arginine <=> N2-Succinyl-L-arginine. Succinyl-CoA + L-Arginine <=> CoA + N2-Succinyl-L-arginine (R00832, EC 2.3.1.109). Catalysed by arginine N-succinyltransferase: astA (OYT13_12810).
2. N2-Succinyl-L-arginine <=> N2-Succinyl-L-ornithine. N2-Succinyl-L-arginine + 2 H2O <=> N2-Succinyl-L-ornithine + CO2 + 2 Ammonia (R04189, EC 3.5.3.23). Catalysed by succinylarginine dihydrolase: astB (OYT13_12705).
3. N2-Succinyl-L-ornithine <=> N-Succinyl-L-glutamate 5-semialdehyde. Reaction R04217.
4. N-Succinyl-L-glutamate 5-semialdehyde <=> N-Succinyl-L-glutamate. N-Succinyl-L-glutamate 5-semialdehyde + NAD+ + H2O <=> N-Succinyl-L-glutamate + NADH + H+ (R05049, EC 1.2.1.71). Catalysed by succinylglutamic semialdehyde dehydrogenase: astD (OYT13_12710).
5. N-Succinyl-L-glutamate <=> L-Glutamate. N-Succinyl-L-glutamate + H2O <=> L-Glutamate + Succinate (R00411, EC 3.5.1.96). Catalysed by succinylglutamate desuccinylase: astE (OYT13_12715).

## Reaction sequence 24
1. Octanoyl-[acp] <=> [Lipoyl-carrier protein E2]-N6-octanoyl-L-lysine. Octanoyl-[acp] + Lipoyl-carrier protein E2 <=> [Lipoyl-carrier protein E2]-N6-octanoyl-L-lysine + Acyl-carrier protein (R12427, EC 2.3.1.181). Catalysed by lipoyl(octanoyl) transferase: lipB (OYT13_02155).
2. [Lipoyl-carrier protein E2]-N6-octanoyl-L-lysine <=> Enzyme N6-(dihydrolipoyl)lysine. [Lipoyl-carrier protein E2]-N6-octanoyl-L-lysine + [Fe-S] cluster scaffold protein carrying a [4Fe-4S]2+ cluster + 2 S-Adenosyl-L-methionine + 2 Reduced [2Fe-2S] ferredoxin + 8 H+ <=> Enzyme N6-(dihydrolipoyl)lysine + [Fe-S] cluster scaffold protein + 2 Hydrogen sulfide + 4 Fe2+ + 2 L-Methionine + 2 5'-Deoxyadenosine + 2 Oxidized [2Fe-2S] ferredoxin (R12423, EC 2.8.1.8). Catalysed by lipoyl synthase: lipA (OYT13_02160).
3. From the substrate of step 1: Octanoyl-[acp] <=> [Glycine cleavage system H]-N6-octanoyl-L-lysine. Octanoyl-[acp] + Glycine cleavage system H <=> [Glycine cleavage system H]-N6-octanoyl-L-lysine + Acyl-carrier protein (R12428, EC 2.3.1.181). Catalysed by lipoyl(octanoyl) transferase: lipB.
4. [Glycine cleavage system H]-N6-octanoyl-L-lysine <=> Dihydrolipoylprotein. [Glycine cleavage system H]-N6-octanoyl-L-lysine + [Fe-S] cluster scaffold protein carrying a [4Fe-4S]2+ cluster + 2 S-Adenosyl-L-methionine + 2 Reduced [2Fe-2S] ferredoxin + 8 H+ <=> Dihydrolipoylprotein + [Fe-S] cluster scaffold protein + 2 Hydrogen sulfide + 4 Fe2+ + 2 L-Methionine + 2 5'-Deoxyadenosine + 2 Oxidized [2Fe-2S] ferredoxin (R12424, EC 2.8.1.8). Catalysed by lipoyl synthase: lipA.

## Reaction sequence 25 (genes listed for only part of it)
1. UDP <=> dUDP. Reaction R02018.
2. dUDP <=> dUTP. ATP + dUDP <=> ADP + dUTP (R02331, EC 2.7.4.6). Catalysed by nucleoside-diphosphate kinase: ndk.
3. dUTP <=> dUMP. dUTP + H2O <=> dUMP + Diphosphate (R02100, EC 3.6.1.23). Catalysed by dUTP diphosphatase: dut (OYT13_19425).
4. dUMP <=> dTMP. Reaction R02101 or R06613.
5. dTMP <=> dTDP. ATP + dTMP <=> ADP + dTDP (R02094, EC 2.7.4.9). Catalysed by dTMP kinase: tmk (OYT13_12905).
6. dTDP <=> dTTP. ATP + dTDP <=> ADP + dTTP (R02093, EC 2.7.4.6). Catalysed by nucleoside-diphosphate kinase: ndk.

## Reaction sequence 26
1. 3-Phospho-D-glycerate <=> 3-Phosphonooxypyruvate. 3-Phospho-D-glycerate + NAD+ <=> 3-Phosphonooxypyruvate + NADH + H+ (R01513, EC 1.1.1.95). Catalysed by D-3-phosphoglycerate dehydrogenase / 2-oxoglutarate reductase: OYT13_15400.
2. 3-Phosphonooxypyruvate <=> O-Phospho-L-serine. O-Phospho-L-serine + 2-Oxoglutarate <=> 3-Phosphonooxypyruvate + L-Glutamate (R04173, EC 2.6.1.52). Catalysed by phosphoserine aminotransferase: serC (OYT13_05565).
3. O-Phospho-L-serine <=> L-Serine. O-Phospho-L-serine + H2O <=> L-Serine + Orthophosphate (R00582, EC 3.1.3.3). Catalysed by phosphoserine phosphatase: serB (OYT13_13445).

## Reaction sequence 27
1. Chorismate <=> Prephenate (R01715, EC 5.4.99.5). Catalysed by chorismate mutase / prephenate dehydratase: pheA (OYT13_05570).
2. Prephenate <=> Phenylpyruvate. Prephenate <=> Phenylpyruvate + H2O + CO2 (R01373, EC 4.2.1.51). Catalysed by chorismate mutase / prephenate dehydratase: pheA.
3. Phenylpyruvate <=> L-Phenylalanine. L-Phenylalanine + 2-Oxoglutarate <=> Phenylpyruvate + L-Glutamate (R00694, EC 2.6.1.9). Catalysed by histidinol-phosphate aminotransferase: hisC.

## Reaction sequence 28 (genes listed for only part of it)
1. IMP <=> N6-(1,2-Dicarboxyethyl)-AMP. Reaction R01135.
2. N6-(1,2-Dicarboxyethyl)-AMP <=> AMP. N6-(1,2-Dicarboxyethyl)-AMP <=> Fumarate + AMP (R01083, EC 4.3.2.2). Catalysed by adenylosuccinate lyase: purB.
3. AMP <=> ADP. ATP + AMP <=> 2 ADP (R00127, EC 2.7.4.3). Catalysed by adenylate kinase: adk (OYT13_19550).
4. ADP <=> ATP. ATP + NDP <=> ADP + Nucleoside triphosphate (R00331, EC 2.7.4.6). Catalysed by nucleoside-diphosphate kinase: ndk.

## Reaction sequence 29 (genes listed for only part of it)
1. L-Histidine <=> Urocanate. Reaction R01168.
2. Urocanate <=> 4-Imidazolone-5-propanoate. 4-Imidazolone-5-propanoate <=> Urocanate + H2O (R02914, EC 4.2.1.49). Catalysed by urocanate hydratase: hutU (OYT13_12270).
3. 4-Imidazolone-5-propanoate <=> N-Formimino-L-glutamate. 4-Imidazolone-5-propanoate + H2O <=> N-Formimino-L-glutamate (R02288, EC 3.5.2.7). Catalysed by imidazolonepropionase: hutI (OYT13_12285).
4. N-Formimino-L-glutamate <=> N-Formyl-L-glutamate. Reaction R02286.
5. N-Formyl-L-glutamate <=> L-Glutamate. Reaction R00525.
  Alternative to steps 4-5: N-Formimino-L-glutamate <=> L-Glutamate. N-Formimino-L-glutamate + H2O <=> L-Glutamate + Formamide (R02285, EC 3.5.3.8). Catalysed by formiminoglutamase: hutG (OYT13_12290), hutG (OYT13_17820).

## Reaction sequence 30
1. Nitrate <=> Nitrite. Nitrite + Acceptor + H2O <=> Nitrate + Reduced acceptor (R00798, EC 1.7.99.-). Catalysed by nitrate reductase / nitrite oxidoreductase, beta subunit: narH (OYT13_12190); nitrate reductase gamma subunit: narI (OYT13_12180).
2. Nitrite <=> Ammonia. Ammonia + 3 NAD+ + 2 H2O <=> Nitrite + 3 NADH + 3 H+ (R00787, EC 1.7.1.4). Catalysed by nitrite reductase [NAD(P)H] small subunit: nirD (OYT13_18460); nitrite reductase [NAD(P)H] large subunit: nirB (OYT13_18465). Alternatively: Ammonia + 3 NADP+ + 2 H2O <=> Nitrite + 3 NADPH + 3 H+ (R00789, EC 1.7.1.4). Catalysed by nitrite reductase [NAD(P)H] small subunit: nirD; nitrite reductase [NAD(P)H] large subunit: nirB.

## Reaction sequence 31 (genes listed for only part of it)
1. Catechol <=> cis,cis-Muconate. Catechol + Oxygen <=> cis,cis-Muconate (R00817, EC 1.13.11.1). Catalysed by catechol 1,2-dioxygenase: catA (OYT13_18605).
2. cis,cis-Muconate <=> (S)-5-Oxo-2,5-dihydrofuran-2-acetate. Reaction R06989.
3. (S)-5-Oxo-2,5-dihydrofuran-2-acetate <=> 2-Oxo-2,3-dihydrofuran-5-acetate (R06990, EC 5.3.3.4). Catalysed by muconolactone D-isomerase: catC (OYT13_18625).
4. 2-Oxo-2,3-dihydrofuran-5-acetate <=> 3-Oxoadipate. 2-Oxo-2,3-dihydrofuran-5-acetate + H2O <=> 3-Oxoadipate (R02991, EC 3.1.1.24). Catalysed by 3-oxoadipate enol-lactonase: pcaD (OYT13_02005), pcaD (OYT13_04860), pcaD (OYT13_18620).

## Reaction sequence 32 (genes listed for only part of it)
1. 3-Methyl-2-oxobutanoic acid + Acetyl-CoA <=> alpha-Isopropylmalate. Reaction R01213.
2. alpha-Isopropylmalate => (2R,3S)-3-Isopropylmalate. alpha-Isopropylmalate <=> 2-Isopropylmaleate + H2O (R03968, EC 4.2.1.33). Catalysed by 3-isopropylmalate/(R)-2-methylmalate dehydratase small subunit: leuD (OYT13_08710), leuD (OYT13_19250). Then: (2R,3S)-3-Isopropylmalate <=> 2-Isopropylmaleate + H2O (R04001, EC 4.2.1.33). Catalysed by 3-isopropylmalate/(R)-2-methylmalate dehydratase small subunit: leuD.
3. (2R,3S)-3-Isopropylmalate <=> 4-Methyl-2-oxopentanoate. (2R,3S)-3-Isopropylmalate + NAD+ <=> (2S)-2-Isopropyl-3-oxosuccinate + NADH + H+ (R04426, EC 1.1.1.85). Catalysed by 3-isopropylmalate dehydrogenase: leuB (OYT13_08715). Then: 4-Methyl-2-oxopentanoate + CO2 <=> (2S)-2-Isopropyl-3-oxosuccinate (R01652). Non-enzymatic.

## Reaction sequence 33
1. Carbamoyl phosphate + L-Ornithine <=> L-Citrulline. Carbamoyl phosphate + L-Ornithine <=> Orthophosphate + L-Citrulline (R01398, EC 2.1.3.3). Catalysed by ornithine carbamoyltransferase: argF (OYT13_19580).
2. L-Citrulline + L-Aspartate <=> N-(L-Arginino)succinate. ATP + L-Citrulline + L-Aspartate <=> AMP + Diphosphate + N-(L-Arginino)succinate (R01954, EC 6.3.4.5). Catalysed by argininosuccinate synthase: argG (OYT13_01585).
3. N-(L-Arginino)succinate <=> L-Arginine + Fumarate. N-(L-Arginino)succinate <=> Fumarate + L-Arginine (R01086, EC 4.3.2.1). Catalysed by argininosuccinate lyase: argH (OYT13_05880).

## Reaction sequence 34 (genes listed for only part of it)
1. D-Glucose 1-phosphate <=> dTDP-glucose. dTTP + D-Glucose 1-phosphate <=> Diphosphate + dTDP-glucose (R02328, EC 2.7.7.24). Catalysed by glucose-1-phosphate thymidylyltransferase: rfbA (OYT13_19005).
2. dTDP-glucose <=> dTDP-4-oxo-6-deoxy-D-glucose. dTDP-glucose <=> dTDP-4-oxo-6-deoxy-D-glucose + H2O (R06513, EC 4.2.1.46). Catalysed by dTDP-glucose 4,6-dehydratase: rfbB (OYT13_19010).
3. dTDP-4-oxo-6-deoxy-D-glucose <=> dTDP-4-dehydro-beta-L-rhamnose (R06514, EC 5.1.3.13). Catalysed by dTDP-4-dehydrorhamnose 3,5-epimerase: rfbC (OYT13_19000).
4. dTDP-4-dehydro-beta-L-rhamnose <=> dTDP-L-rhamnose. Reaction R02777.

## Reaction sequence 35 (genes listed for only part of it)
1. D-Ribulose 5-phosphate <=> D-Arabinose 5-phosphate. Reaction R01530.
2. D-Arabinose 5-phosphate <=> 3-Deoxy-D-manno-octulosonate 8-phosphate. 3-Deoxy-D-manno-octulosonate 8-phosphate + Orthophosphate <=> Phosphoenolpyruvate + D-Arabinose 5-phosphate + H2O (R03254, EC 2.5.1.55). Catalysed by 2-dehydro-3-deoxyphosphooctonate aldolase (KDO 8-P synthase): kdsA (OYT13_08325).
3. 3-Deoxy-D-manno-octulosonate 8-phosphate <=> 3-Deoxy-D-manno-octulosonate. Reaction R03350.
4. 3-Deoxy-D-manno-octulosonate <=> CMP-3-deoxy-D-manno-octulosonate. CTP + 3-Deoxy-D-manno-octulosonate <=> Diphosphate + CMP-3-deoxy-D-manno-octulosonate (R03351, EC 2.7.7.38). Catalysed by 3-deoxy-manno-octulosonate cytidylyltransferase (CMP-KDO synthetase): kdsB (OYT13_19545).

## Reaction sequence 36
1. L-Glutamate <=> gamma-L-Glutamyl-L-cysteine. ATP + L-Glutamate + L-Cysteine <=> ADP + Orthophosphate + gamma-L-Glutamyl-L-cysteine (R00894, EC 6.3.2.2). Catalysed by glutamate---cysteine ligase: gshA (OYT13_02245), gshA (OYT13_13715).
2. gamma-L-Glutamyl-L-cysteine <=> Glutathione. ATP + gamma-L-Glutamyl-L-cysteine + Glycine <=> ADP + Orthophosphate + Glutathione (R00497, EC 6.3.2.3). Catalysed by glutathione synthase: gshB (OYT13_02255).

## Reaction sequence 37 (genes listed for only part of it)
1. L-Glutamate <=> L-Glutamyl 5-phosphate. ATP + L-Glutamate <=> ADP + L-Glutamyl 5-phosphate (R00239, EC 2.7.2.11). Catalysed by glutamate 5-kinase: proB (OYT13_22045).
2. L-Glutamyl 5-phosphate <=> L-Glutamate 5-semialdehyde. Reaction R03313.
3. L-Glutamate 5-semialdehyde <=> (S)-1-Pyrroline-5-carboxylate. L-Glutamate 5-semialdehyde <=> (S)-1-Pyrroline-5-carboxylate + H2O (R03314). Non-enzymatic.
4. (S)-1-Pyrroline-5-carboxylate <=> L-Proline. L-Proline + NADP+ <=> (S)-1-Pyrroline-5-carboxylate + NADPH + H+ (R01251, EC 1.5.1.2). Catalysed by pyrroline-5-carboxylate reductase: proC (OYT13_19875).

## Reaction sequence 38
1. Salicylate <=> 2,5-Dihydroxybenzoate. Salicylate + NADH + Oxygen + H+ <=> 2,5-Dihydroxybenzoate + NAD+ + H2O (R07709, EC 1.14.13.172). Catalysed by naphthalene 1,2-dioxygenase ferredoxin reductase component: OYT13_19460. Alternatively: Salicylate + NADPH + Oxygen + H+ <=> 2,5-Dihydroxybenzoate + NADP+ + H2O (R07710, EC 1.14.13.172). Catalysed by naphthalene 1,2-dioxygenase ferredoxin reductase component: OYT13_19460.

## Reaction sequence 39
1. L-Proline <=> (S)-1-Pyrroline-5-carboxylate. L-Proline + Quinone <=> (S)-1-Pyrroline-5-carboxylate + Hydroquinone (R01253, EC 1.5.5.2). Catalysed by RHH-type transcriptional regulator, proline utilization regulon repressor / proline dehydrogenase / delta 1-pyrroline-5-carboxylate dehydrogenase: putA (OYT13_24015).
2. (S)-1-Pyrroline-5-carboxylate <=> L-Glutamate 5-semialdehyde. L-Glutamate 5-semialdehyde <=> (S)-1-Pyrroline-5-carboxylate + H2O (R03314). Non-enzymatic.
3. L-Glutamate 5-semialdehyde <=> L-Glutamate. L-Glutamate 5-semialdehyde + NADP+ + H2O <=> L-Glutamate + NADPH + H+ (R13148, EC 1.2.1.88). Catalysed by RHH-type transcriptional regulator, proline utilization regulon repressor / proline dehydrogenase / delta 1-pyrroline-5-carboxylate dehydrogenase: putA.

## Reaction sequence 40 (genes listed for only part of it)
1. GDP-mannose <=> GDP-4-dehydro-6-deoxy-D-mannose. GDP-mannose <=> GDP-4-dehydro-6-deoxy-D-mannose + H2O (R00888, EC 4.2.1.47). Catalysed by GDPmannose 4,6-dehydratase: gmd (OYT13_23725).
2. GDP-4-dehydro-6-deoxy-D-mannose <=> GDP-4-dehydro-3,6-dideoxy-alpha-D-mannose. GDP-4-dehydro-6-deoxy-D-mannose + L-Glutamate <=> GDP-4-dehydro-3,6-dideoxy-alpha-D-mannose + 2-Oxoglutarate + Ammonia (R11409, EC 4.2.1.168). Catalysed by GDP-4-dehydro-6-deoxy-alpha-D-mannose 3-dehydratase: OYT13_23735.
3. GDP-4-dehydro-3,6-dideoxy-alpha-D-mannose <=> GDP-beta-L-colitose. Reaction R10420 or R10421.

## Reaction sequence 41 (genes listed for only part of it)
1. beta-D-Glucose 6-phosphate <=> D-Glucono-1,5-lactone 6-phosphate. Reaction R02736 (zwf), as in step 1 of reaction sequence 20. Alternatively: beta-D-Glucose 6-phosphate + NAD+ <=> D-Glucono-1,5-lactone 6-phosphate + NADH + H+ (R10907, EC 1.1.1.363). Catalysed by glucose-6-phosphate 1-dehydrogenase: zwf.
2. D-Glucono-1,5-lactone 6-phosphate <=> 6-Phospho-D-gluconate. Reaction R02035 (pgl, OYT13_07360, OYT13_15355), as in step 2 of reaction sequence 20.
3. 6-Phospho-D-gluconate <=> D-Ribulose 5-phosphate. Reaction R01528 or R10221.
4. D-Ribulose 5-phosphate <=> D-Xylulose 5-phosphate. Reaction R01529 (rpe), as in step 4 of reaction sequence 16.
5. From the product of step 3: D-Ribulose 5-phosphate <=> D-Ribose 5-phosphate. Reaction R01056 (rpiA), as in step 5 of reaction sequence 16.
6. D-Ribose 5-phosphate + D-Xylulose 5-phosphate <=> Sedoheptulose 7-phosphate + D-Glyceraldehyde 3-phosphate. Reaction R01641 (tkt), as in step 3 of reaction sequence 16.
7. Sedoheptulose 7-phosphate + D-Glyceraldehyde 3-phosphate <=> D-Erythrose 4-phosphate + D-Fructose 6-phosphate. Reaction R08575 (tal), as in step 2 of reaction sequence 16.
8. D-Erythrose 4-phosphate + D-Xylulose 5-phosphate <=> D-Fructose 6-phosphate + D-Glyceraldehyde 3-phosphate. Reaction R01067 (tkt), as in step 1 of reaction sequence 16.
9. D-Fructose 6-phosphate <=> alpha-D-Glucose 6-phosphate. alpha-D-Glucose 6-phosphate <=> D-Fructose 6-phosphate (R13199, EC 5.3.1.9). Catalysed by glucose-6-phosphate isomerase: pgi (OYT13_13110).
10. alpha-D-Glucose 6-phosphate <=> beta-D-Glucose 6-phosphate (R02739, EC 5.3.1.9). Catalysed by glucose-6-phosphate isomerase: pgi.

## Reaction sequence 42
1. Biphenyl <=> cis-2,3-Dihydro-2,3-dihydroxybiphenyl. Biphenyl + Oxygen + NADH + H+ <=> cis-2,3-Dihydro-2,3-dihydroxybiphenyl + NAD+ (R05263, EC 1.14.12.18). Catalysed by biphenyl 2,3-dioxygenase subunit alpha: OYT13_24860; biphenyl 2,3-dioxygenase subunit beta: OYT13_24865; biphenyl 2,3-dioxygenase ferredoxin component: OYT13_24870. Alternatively: Biphenyl + Oxygen + NADPH + H+ <=> cis-2,3-Dihydro-2,3-dihydroxybiphenyl + NADP+ (R05264, EC 1.14.12.18). Catalysed by biphenyl 2,3-dioxygenase subunit alpha: OYT13_24860; biphenyl 2,3-dioxygenase subunit beta: OYT13_24865; biphenyl 2,3-dioxygenase ferredoxin component: OYT13_24870.
2. cis-2,3-Dihydro-2,3-dihydroxybiphenyl <=> Biphenyl-2,3-diol. cis-2,3-Dihydro-2,3-dihydroxybiphenyl + NAD+ <=> Biphenyl-2,3-diol + NADH + H+ (R05239, EC 1.3.1.56). Catalysed by cis-2,3-dihydrobiphenyl-2,3-diol dehydrogenase: bphB (OYT13_24875).
3. Biphenyl-2,3-diol <=> 2-Hydroxy-6-oxo-6-phenylhexa-2,4-dienoate. Biphenyl-2,3-diol + Oxygen <=> 2-Hydroxy-6-oxo-6-phenylhexa-2,4-dienoate (R03462, EC 1.13.11.39). Catalysed by biphenyl-2,3-diol 1,2-dioxygenase: bphC (OYT13_24880).
4. 2-Hydroxy-6-oxo-6-phenylhexa-2,4-dienoate <=> 2-Hydroxy-2,4-pentadienoate + Benzoate. 2-Hydroxy-6-oxo-6-phenylhexa-2,4-dienoate + H2O <=> Benzoate + 2-Hydroxy-2,4-pentadienoate (R02606, EC 3.7.1.8). Catalysed by 2,6-dioxo-6-phenylhexa-3-enoate hydrolase: bphD (OYT13_24885).
5. New starting compound: 4-Chlorobiphenyl <=> cis-2,3-Dihydro-2,3-dihydroxy-4'-chlorobiphenyl. 4-Chlorobiphenyl + Oxygen + NADH + H+ <=> cis-2,3-Dihydro-2,3-dihydroxy-4'-chlorobiphenyl + NAD+ (R05261, EC 1.14.12.18). Catalysed by biphenyl 2,3-dioxygenase subunit alpha: OYT13_24860; biphenyl 2,3-dioxygenase subunit beta: OYT13_24865; biphenyl 2,3-dioxygenase ferredoxin component: OYT13_24870. Alternatively: 4-Chlorobiphenyl + Oxygen + NADPH + H+ <=> cis-2,3-Dihydro-2,3-dihydroxy-4'-chlorobiphenyl + NADP+ (R05262, EC 1.14.12.18). Catalysed by biphenyl 2,3-dioxygenase subunit alpha: OYT13_24860; biphenyl 2,3-dioxygenase subunit beta: OYT13_24865; biphenyl 2,3-dioxygenase ferredoxin component: OYT13_24870.
6. cis-2,3-Dihydro-2,3-dihydroxy-4'-chlorobiphenyl <=> 2,3-Dihydroxy-4'-chlorobiphenyl. cis-2,3-Dihydro-2,3-dihydroxy-4'-chlorobiphenyl + NAD+ <=> 2,3-Dihydroxy-4'-chlorobiphenyl + NADH + H+ (R05241, EC 1.3.1.56). Catalysed by cis-2,3-dihydrobiphenyl-2,3-diol dehydrogenase: bphB.
7. 2,3-Dihydroxy-4'-chlorobiphenyl <=> 2-Hydroxy-6-oxo-6-(4'-chlorophenyl)-hexa-2,4-dienoate. 2,3-Dihydroxy-4'-chlorobiphenyl + Oxygen <=> 2-Hydroxy-6-oxo-6-(4'-chlorophenyl)-hexa-2,4-dienoate (R05245, EC 1.13.11.39). Catalysed by biphenyl-2,3-diol 1,2-dioxygenase: bphC.
8. 2-Hydroxy-6-oxo-6-(4'-chlorophenyl)-hexa-2,4-dienoate <=> 2-Hydroxy-2,4-pentadienoate + 4-Chlorobenzoate. 2-Hydroxy-6-oxo-6-(4'-chlorophenyl)-hexa-2,4-dienoate + H2O <=> 4-Chlorobenzoate + 2-Hydroxy-2,4-pentadienoate (R05359, EC 3.7.1.8). Catalysed by 2,6-dioxo-6-phenylhexa-3-enoate hydrolase: bphD.

## Reaction sequence 43 (genes listed for only part of it)
1. CO2 + D-Ribulose 1,5-bisphosphate <=> 3-Phospho-D-glycerate. Reaction R00024.
2. 3-Phospho-D-glycerate <=> 3-Phospho-D-glyceroyl phosphate. Reaction R01512 (OYT13_18085), as in step 3 of reaction sequence 11.
3. 3-Phospho-D-glyceroyl phosphate <=> D-Glyceraldehyde 3-phosphate. Reaction R01061 (gap), as in step 2 of reaction sequence 11.
4. D-Glyceraldehyde 3-phosphate <=> Glycerone phosphate. Reaction R01015 (tpiA), as in step 1 of reaction sequence 11.
5. D-Glyceraldehyde 3-phosphate + Glycerone phosphate <=> D-Fructose 1,6-bisphosphate. D-Fructose 1,6-bisphosphate <=> Glycerone phosphate + D-Glyceraldehyde 3-phosphate (R01068, EC 4.1.2.13). Catalysed by fructose-bisphosphate aldolase, class II: fba (OYT13_18075).
6. D-Fructose 1,6-bisphosphate <=> D-Fructose 6-phosphate. Reaction R00762.
7. D-Fructose 6-phosphate + D-Glyceraldehyde 3-phosphate <=> D-Erythrose 4-phosphate + D-Xylulose 5-phosphate. Reaction R01067 (tkt), as in step 1 of reaction sequence 16.
8. D-Erythrose 4-phosphate + Glycerone phosphate <=> Sedoheptulose 1,7-bisphosphate. Sedoheptulose 1,7-bisphosphate <=> Glycerone phosphate + D-Erythrose 4-phosphate (R01829, EC 4.1.2.13). Catalysed by fructose-bisphosphate aldolase, class II: fba.
9. From the product of step 7: D-Erythrose 4-phosphate + D-Fructose 6-phosphate <=> Sedoheptulose 7-phosphate + D-Glyceraldehyde 3-phosphate. Reaction R08575 (tal), as in step 2 of reaction sequence 16.
10. From the product of step 8: Sedoheptulose 1,7-bisphosphate <=> Sedoheptulose 7-phosphate. Reaction R01845.
11. Sedoheptulose 7-phosphate + D-Glyceraldehyde 3-phosphate <=> D-Ribose 5-phosphate + D-Xylulose 5-phosphate. Reaction R01641 (tkt), as in step 3 of reaction sequence 16.
12. D-Ribose 5-phosphate <=> D-Ribulose 5-phosphate. Reaction R01056 (rpiA), as in step 5 of reaction sequence 16.
13. From the product of step 11: D-Xylulose 5-phosphate <=> D-Ribulose 5-phosphate. Reaction R01529 (rpe), as in step 4 of reaction sequence 16.
14. D-Ribulose 5-phosphate <=> D-Ribulose 1,5-bisphosphate. Reaction R01523.

## Reaction sequence 44 (genes listed for only part of it)
1. GTP <=> Formamidopyrimidine nucleoside triphosphate. Reaction R00428 (folE2), as in step 1 of reaction sequence 8.
2. Formamidopyrimidine nucleoside triphosphate <=> 2,5-Diaminopyrimidine nucleoside triphosphate. Reaction R05046 (folE2), as in step 2 of reaction sequence 8.
3. 2,5-Diaminopyrimidine nucleoside triphosphate <=> 2,5-Diamino-6-(5'-triphosphoryl-3',4'-trihydroxy-2'-oxopentyl)-amino-4-oxopyrimidine. Reaction R05048 (folE2), as in step 3 of reaction sequence 8.
4. 2,5-Diamino-6-(5'-triphosphoryl-3',4'-trihydroxy-2'-oxopentyl)-amino-4-oxopyrimidine <=> 7,8-Dihydroneopterin 3'-triphosphate. Reaction R04639 (folE2), as in step 4 of reaction sequence 8.
5. 7,8-Dihydroneopterin 3'-triphosphate <=> Dihydroneopterin phosphate. 7,8-Dihydroneopterin 3'-triphosphate + H2O <=> Dihydroneopterin phosphate + Diphosphate (R04638, EC 3.6.1.67). Catalysed by dihydroneopterin triphosphate diphosphatase: nudB (OYT13_03755).
6. Dihydroneopterin phosphate <=> 7,8-Dihydroneopterin. Reaction R04621.
7. 7,8-Dihydroneopterin <=> 6-(Hydroxymethyl)-7,8-dihydropterin. Reaction R03504.
8. 6-(Hydroxymethyl)-7,8-dihydropterin <=> 6-Hydroxymethyl-7,8-dihydropterin diphosphate. ATP + 6-(Hydroxymethyl)-7,8-dihydropterin <=> AMP + 6-Hydroxymethyl-7,8-dihydropterin diphosphate (R03503, EC 2.7.6.3). Catalysed by 2-amino-4-hydroxy-6-hydroxymethyldihydropteridine diphosphokinase: folK (OYT13_19710).
9. From the product of step 7: 6-(Hydroxymethyl)-7,8-dihydropterin <=> Dihydropteroate. 6-(Hydroxymethyl)-7,8-dihydropterin + 4-Aminobenzoate <=> Dihydropteroate + H2O (R03066, EC 2.5.1.15). Catalysed by dihydropteroate synthase: folP (OYT13_16075).
10. From the product of step 8: 6-Hydroxymethyl-7,8-dihydropterin diphosphate <=> Dihydropteroate. 6-Hydroxymethyl-7,8-dihydropterin diphosphate + 4-Aminobenzoate <=> Diphosphate + Dihydropteroate (R03067, EC 2.5.1.15). Catalysed by dihydropteroate synthase: folP.
11. Dihydropteroate <=> Dihydrofolate. ATP + Dihydropteroate + L-Glutamate <=> ADP + Orthophosphate + Dihydrofolate (R02237, EC 6.3.2.12, 6.3.2.17). Catalysed by dihydrofolate synthase / folylpolyglutamate synthase: folC (OYT13_08760).
12. Dihydrofolate <=> Tetrahydrofolate. Reaction R00936 or R00939.

## Reaction sequence 45 (genes listed for only part of it)
1. D-Glyceraldehyde 3-phosphate + Pyruvate <=> 1-Deoxy-D-xylulose 5-phosphate. Pyruvate + D-Glyceraldehyde 3-phosphate <=> 1-Deoxy-D-xylulose 5-phosphate + CO2 (R05636, EC 2.2.1.7). Catalysed by 1-deoxy-D-xylulose-5-phosphate synthase: dxs (OYT13_06665), dxs (OYT13_15600).
2. 1-Deoxy-D-xylulose 5-phosphate <=> 2-C-Methyl-D-erythritol 4-phosphate. 2-C-Methyl-D-erythritol 4-phosphate + NADP+ <=> 1-Deoxy-D-xylulose 5-phosphate + NADPH + H+ (R05688, EC 1.1.1.267). Catalysed by 1-deoxy-D-xylulose-5-phosphate reductoisomerase: ispC (OYT13_10160).
3. 2-C-Methyl-D-erythritol 4-phosphate <=> 4-(Cytidine 5'-diphospho)-2-C-methyl-D-erythritol. 2-C-Methyl-D-erythritol 4-phosphate + CTP <=> 4-(Cytidine 5'-diphospho)-2-C-methyl-D-erythritol + Diphosphate (R05633, EC 2.7.7.60). Catalysed by 2-C-methyl-D-erythritol 4-phosphate cytidylyltransferase: ispD (OYT13_13405).
4. 4-(Cytidine 5'-diphospho)-2-C-methyl-D-erythritol <=> 2-Phospho-4-(cytidine 5'-diphospho)-2-C-methyl-D-erythritol. 4-(Cytidine 5'-diphospho)-2-C-methyl-D-erythritol + ATP <=> 2-Phospho-4-(cytidine 5'-diphospho)-2-C-methyl-D-erythritol + ADP (R05634, EC 2.7.1.148). Catalysed by 4-diphosphocytidyl-2-C-methyl-D-erythritol kinase: ispE (OYT13_02545).
5. 2-Phospho-4-(cytidine 5'-diphospho)-2-C-methyl-D-erythritol <=> 2-C-Methyl-D-erythritol 2,4-cyclodiphosphate. 2-Phospho-4-(cytidine 5'-diphospho)-2-C-methyl-D-erythritol <=> 2-C-Methyl-D-erythritol 2,4-cyclodiphosphate + CMP (R05637, EC 4.6.1.12). Catalysed by 2-C-methyl-D-erythritol 2,4-cyclodiphosphate synthase: ispF (OYT13_13400).
6. 2-C-Methyl-D-erythritol 2,4-cyclodiphosphate <=> 1-Hydroxy-2-methyl-2-butenyl 4-diphosphate. 2-C-Methyl-D-erythritol 2,4-cyclodiphosphate + 2 Reduced ferredoxin <=> 1-Hydroxy-2-methyl-2-butenyl 4-diphosphate + H2O + 2 Oxidized ferredoxin (R08689, EC 1.17.7.1). Catalysed by (E)-4-hydroxy-3-methylbut-2-enyl-diphosphate synthase: ispG (OYT13_09085). Alternatively: 1-Hydroxy-2-methyl-2-butenyl 4-diphosphate + H2O + Oxidized flavodoxin <=> 2-C-Methyl-D-erythritol 2,4-cyclodiphosphate + Reduced flavodoxin (R10859, EC 1.17.7.3). Catalysed by (E)-4-hydroxy-3-methylbut-2-enyl-diphosphate synthase: ispG.
7. 1-Hydroxy-2-methyl-2-butenyl 4-diphosphate <=> Isopentenyl diphosphate. 1-Hydroxy-2-methyl-2-butenyl 4-diphosphate + 2 Reduced ferredoxin + 2 H+ <=> Isopentenyl diphosphate + 2 Oxidized ferredoxin + H2O (R05884, EC 1.17.7.4). Catalysed by 4-hydroxy-3-methylbut-2-en-1-yl diphosphate reductase: ispH (OYT13_06650), ispH (OYT13_19335).
8. Isopentenyl diphosphate <=> Dimethylallyl diphosphate. Reaction R01123.

This pathway is Metabolic pathways - Pandoraea sp. XJJ-1.
KEGG pathway panx01100
